# Cardiolipin Biosynthesis CL(20:4(5Z,8Z,11Z,14Z)/18:0/20:3(11Z,14Z,17Z)/20:3(11Z,14Z,17Z)) (SMP0694821)

Organism: Rattus norvegicus
Category: Metabolite Pathway / Metabolic

## Summary
Cardiolipin (CL) is an important component of the inner mitochondrial membrane where it constitutes about 20% of the total lipid composition. It is essential for the optimal function of numerous enzymes that are involved in mitochondrial energy metabolism (Wikipedia). Cardiolipin biosynthesis occurs mainly in the mitochondria, but there also exists an alternative synthesis route for CDP-diacylglycerol that takes place in the endoplasmic reticulum. This second route may supplement this pathway. All membrane-localized enzymes are coloured dark green in the image. First, dihydroxyacetone phosphate (or glycerone phosphate) from glycolysis is used by the cytosolic enzyme glycerol-3-phosphate dehydrogenase [NAD(+)] to synthesize sn-glycerol 3-phosphate. Second, the mitochondrial outer membrane enzyme glycerol-3-phosphate acyltransferase esterifies an acyl-group to the sn-1 position of sn-glycerol 3-phosphate to form 1-acyl-sn-glycerol 3-phosphate (lysophosphatidic acid or LPA). Third, the enzyme 1-acyl-sn-glycerol-3-phosphate acyltransferase converts LPA into phosphatidic acid (PA or 1,2-diacyl-sn-glycerol 3-phosphate) by esterifying an acyl-group to the sn-2 position of the glycerol backbone. PA is then transferred to the inner mitochondrial membrane to continue cardiolipin synthesis. Fourth, magnesium-dependent phosphatidate cytidylyltransferase catalyzes the conversion of PA into CDP-diacylglycerol. Fifth, CDP-diacylglycerol--glycerol-3-phosphate 3-phosphatidyltransferase synthesizes phosphatidylglycerophosphate (PGP). Sixth, phosphatidylglycerophosphatase and protein-tyrosine phosphatase dephosphorylates PGP to form phosphatidylglycerol (PG). Last, cardiolipin synthase catalyzes the synthesis of cardiolipin by transferring a phosphatidyl group from a second CDP-diacylglycerol to PG. It requires a divalent metal cation cofactor.

## References
PMID 15057822, PMID 22673903, PMID 15489334, PMID 15632090